# Citrate cycle (TCA cycle) - Streptomyces sp. YIM 121038
KEGG pathway styi00020
Organism: Streptomyces sp. YIM 121038 (Prokaryotes > Bacteria > Actinomycetota > Streptomyces)
Projected from a reference pathway through KEGG orthologs, so not all of it need apply to this organism.
Class: Metabolism > Carbohydrate metabolism

The citrate cycle (TCA cycle, Krebs cycle) is an important aerobic pathway for the final steps of the oxidation of carbohydrates and fatty acids. The cycle starts with acetyl-CoA, the activated form of acetate, derived from glycolysis and pyruvate oxidation for carbohydrates and from beta oxidation of fatty acids. The two-carbon acetyl group in acetyl-CoA is transferred to the four-carbon compound of oxaloacetate to form the six-carbon compound of citrate. In a series of reactions two carbons in citrate are oxidized to CO2 and the reaction pathway supplies NADH for use in the oxidative phosphorylation and other metabolic processes. The pathway also supplies important precursor metabolites including 2-oxoglutarate. At the end of the cycle the remaining four-carbon part is transformed back to oxaloacetate. According to the genome sequence data, many organisms seem to lack genes for the full cycle, but contain genes for specific segments.

Citrate cycle (TCA cycle, Krebs cycle) (module M00009, complete in this genome):
1) Acetyl-CoA + Oxaloacetate <=> Citrate. Citrate + CoA <=> Acetyl-CoA + H2O + Oxaloacetate (R00351, EC 2.3.3.1). Catalysed by citrate synthase: gltA2 (C9F11_15220), citA1 (C9F11_18470), citA2 (C9F11_30030), citA3 (C9F11_30035).
2) Citrate <=> Isocitrate. Citrate <=> cis-Aconitate + H2O (R01325, EC 4.2.1.3). Catalysed by aconitate hydratase A / 2-methylisocitrate dehydratase: acnA (C9F11_30475). Then: Isocitrate <=> cis-Aconitate + H2O (R01900, EC 4.2.1.3). Catalysed by aconitate hydratase A / 2-methylisocitrate dehydratase: acnA. Alternatively: Citrate <=> Isocitrate (R01324, EC 4.2.1.3). Catalysed by aconitate hydratase A / 2-methylisocitrate dehydratase: acnA.
3) Isocitrate => 2-Oxoglutarate. Isocitrate + NADP+ <=> Oxalosuccinate + NADPH + H+ (R01899, EC 1.1.1.42). Catalysed by isocitrate dehydrogenase: icd (C9F11_08265). Then: Oxalosuccinate <=> 2-Oxoglutarate + CO2 (R00268, EC 1.1.1.42). Catalysed by isocitrate dehydrogenase: icd. Alternatively: Isocitrate + NADP+ <=> 2-Oxoglutarate + CO2 + NADPH + H+ (R00267, EC 1.1.1.42). Catalysed by isocitrate dehydrogenase: icd.
4) 2-Oxoglutarate + Enzyme N6-(lipoyl)lysine => [Dihydrolipoyllysine-residue succinyltransferase] S-succinyldihydrolipoyllysine. 2-Oxoglutarate + Thiamin diphosphate <=> 3-Carboxy-1-hydroxypropyl-ThPP + CO2 (R00621, EC 1.2.4.2). Catalysed by multifunctional 2-oxoglutarate metabolism enzyme: kgd (C9F11_27305). Then: 3-Carboxy-1-hydroxypropyl-ThPP + Enzyme N6-(lipoyl)lysine <=> [Dihydrolipoyllysine-residue succinyltransferase] S-succinyldihydrolipoyllysine + Thiamin diphosphate (R03316, EC 1.2.4.2). Catalysed by multifunctional 2-oxoglutarate metabolism enzyme: kgd. Alternatively: 2-Oxoglutarate + Enzyme N6-(lipoyl)lysine <=> [Dihydrolipoyllysine-residue succinyltransferase] S-succinyldihydrolipoyllysine + CO2 (R01700, EC 1.2.4.2). Catalysed by multifunctional 2-oxoglutarate metabolism enzyme: kgd.
5) [Dihydrolipoyllysine-residue succinyltransferase] S-succinyldihydrolipoyllysine <=> Succinyl-CoA + Enzyme N6-(dihydrolipoyl)lysine. Succinyl-CoA + Enzyme N6-(dihydrolipoyl)lysine <=> CoA + [Dihydrolipoyllysine-residue succinyltransferase] S-succinyldihydrolipoyllysine (R02570, EC 2.3.1.61). Catalysed by multifunctional 2-oxoglutarate metabolism enzyme: kgd.
6) Enzyme N6-(dihydrolipoyl)lysine <=> Enzyme N6-(lipoyl)lysine. Enzyme N6-(dihydrolipoyl)lysine + NAD+ <=> Enzyme N6-(lipoyl)lysine + NADH + H+ (R07618, EC 1.8.1.4). Catalysed by dihydrolipoyl dehydrogenase: lpdC (C9F11_05930), pdhD (C9F11_12215).
- Alternative to steps 4-5: 2-Oxoglutarate <=> Succinyl-CoA. 2 Reduced ferredoxin + Succinyl-CoA + CO2 + 2 H+ <=> 2 Oxidized ferredoxin + 2-Oxoglutarate + CoA (R01197, EC 1.2.7.11, 1.2.7.3). Catalysed by 2-oxoglutarate/2-oxoacid ferredoxin oxidoreductase subunit alpha: korA (C9F11_24375); 2-oxoglutarate/2-oxoacid ferredoxin oxidoreductase subunit beta: korB (C9F11_24370).
7) Succinyl-CoA <=> Succinate. ATP + Succinate + CoA <=> ADP + Orthophosphate + Succinyl-CoA (R00405, EC 6.2.1.5). Catalysed by succinyl-CoA synthetase alpha subunit: sucD1 (C9F11_25115), sucD2 (C9F11_32715); succinyl-CoA synthetase beta subunit: sucC1 (C9F11_25110), sucC2 (C9F11_32710).
8) Succinate <=> Fumarate. Quinone + Succinate <=> Hydroquinone + Fumarate (R02164, EC 1.3.5.1). Catalysed by succinate dehydrogenase flavoprotein subunit: sdhA1 (C9F11_25465), sdhA2 (C9F11_26385), frdA (C9F11_34775); succinate dehydrogenase iron-sulfur subunit: sdhB1 (C9F11_25460), sdhB2 (C9F11_26380), frdB (C9F11_34780); succinate dehydrogenase cytochrome b subunit: C9F11_25475, C9F11_34770; succinate dehydrogenase membrane anchor subunit: C9F11_25470.
9) Fumarate <=> (S)-Malate. (S)-Malate <=> Fumarate + H2O (R01082, EC 4.2.1.2). Catalysed by fumarate hydratase, class I: fumB (C9F11_26235); fumarate hydratase, class II: fumC (C9F11_26225).
10) (S)-Malate <=> Oxaloacetate. (S)-Malate + NAD+ <=> Oxaloacetate + NADH + H+ (R00342, EC 1.1.1.37). Catalysed by malate dehydrogenase: mdh (C9F11_25215).

Pyruvate oxidation, pyruvate => acetyl-CoA (module M00307, complete in this genome):
1) Pyruvate + Thiamin diphosphate => 2-(alpha-Hydroxyethyl)thiamine diphosphate. Pyruvate + Thiamin diphosphate <=> 2-(alpha-Hydroxyethyl)thiamine diphosphate + CO2 (R00014, EC 1.2.4.1). Catalysed by pyruvate dehydrogenase E1 component: aceE1 (C9F11_12230), aceE2 (C9F11_13375).
2) 2-(alpha-Hydroxyethyl)thiamine diphosphate + Enzyme N6-(lipoyl)lysine <=> [Dihydrolipoyllysine-residue acetyltransferase] S-acetyldihydrolipoyllysine + Thiamin diphosphate (R03270, EC 1.2.4.1). Catalysed by pyruvate dehydrogenase E1 component: aceE1, aceE2.
3) [Dihydrolipoyllysine-residue acetyltransferase] S-acetyldihydrolipoyllysine <=> Acetyl-CoA + Enzyme N6-(dihydrolipoyl)lysine. Acetyl-CoA + Enzyme N6-(dihydrolipoyl)lysine <=> CoA + [Dihydrolipoyllysine-residue acetyltransferase] S-acetyldihydrolipoyllysine (R02569, EC 2.3.1.12). Catalysed by pyruvate dehydrogenase E2 component (dihydrolipoyllysine-residue acetyltransferase): aceF (C9F11_12220), pdhC2 (C9F11_46030).
- Alternative to steps 1-3: Pyruvate => Acetyl-CoA. Pyruvate + CoA + NAD+ <=> Acetyl-CoA + CO2 + NADH + H+ (R00209, EC 1.2.1.104). Catalysed by pyruvate dehydrogenase E1 component: aceE1, aceE2; dihydrolipoyl dehydrogenase: lpdC, pdhD; pyruvate dehydrogenase E2 component (dihydrolipoyllysine-residue acetyltransferase): aceF, pdhC2. Alternatively: 2 Reduced ferredoxin + Acetyl-CoA + CO2 + 2 H+ <=> 2 Oxidized ferredoxin + Pyruvate + CoA (R01196, EC 1.2.7.11). Catalysed by 2-oxoglutarate/2-oxoacid ferredoxin oxidoreductase subunit alpha: korA; 2-oxoglutarate/2-oxoacid ferredoxin oxidoreductase subunit beta: korB.
4) Enzyme N6-(dihydrolipoyl)lysine <=> Enzyme N6-(lipoyl)lysine. Reaction R07618 (lpdC, pdhD), as in step 6 of module M00009.

Further reactions:
- Oxaloacetate => Phosphoenolpyruvate. GTP + Oxaloacetate <=> GDP + Phosphoenolpyruvate + CO2 (R00431, EC 4.1.1.32). Catalysed by phosphoenolpyruvate carboxykinase (GTP): pckG (C9F11_26000).
- Oxaloacetate => Phosphoenolpyruvate. ITP + Oxaloacetate <=> IDP + Phosphoenolpyruvate + CO2 (R00726, EC 4.1.1.32). Catalysed by phosphoenolpyruvate carboxykinase (GTP): pckG.

Modules complete in this genome:
- Citrate cycle, first carbon oxidation, oxaloacetate => 2-oxoglutarate (M00010)
- Citrate cycle, second carbon oxidation, 2-oxoglutarate => oxaloacetate (M00011)
- Gluconeogenesis, oxaloacetate => fructose-6P (M00003)
- Citrate cycle (TCA cycle, Krebs cycle) (M00009)
- Pyruvate oxidation, pyruvate => acetyl-CoA (M00307)
